output_orthofinder_from_sf301 (PaulineGHG/aucomana): nucleoside and nucleotide degradation (archaea)
Organism: an organism or community that the file does not name
4 reactions and 3 genes.

reaction | equation | compartment | EC | gene rule | PMID
ADENPHOSPHOR-RXN: purine-nucleoside phosphorylase | adenosine + phosphate <=> adenine + α-D-ribose-1-phosphate | cytosol | - | EcHS_A4619 | -
RXN0-5199: purine-nucleoside phosphorylase | guanosine + phosphate <=> guanine + α-D-ribose-1-phosphate | cytosol | - | EcHS_A4619 | -
URPHOS-RXN: uridine phosphorylase | phosphate + uridine <=> α-D-ribose-1-phosphate + uracil | cytosol | - | EcHS_A4055 | -
CYTIKIN-RXN: uridine/cytidine kinase | cytidine + ATP => CMP + ADP + H+ | cytosol | - | EcHS_A2206 | -